Naphthalene degradation in Paenibacillus polymyxa (strain E681)
Subsystem of Path2Models BMID000000141863, a genome-scale metabolic model of Paenibacillus polymyxa (strain E681). It holds 2 reactions and 3 genes.
The model assigns no subsystems; reactions are grouped by the KEGG pathway of their KEGG reaction, so a group may be only a fragment of its pathway. Arrows are two-way because the pipeline did not curate directions.

reaction | equation | compartment | EC | gene rule | PMID
MNXR16994_i: 1-hydroxymethylnaphthalene:NAD+ oxidoreductase | H(+) + NADH(2-) + 1-naphthaldehyde <=> (1-naphthyl)methanol + NAD(+) | intracellular | 1.1.1.1 | PPE_00278 or PPE_02400 or PPE_02875 | -
MNXR12173_i: (2-naphthyl)methanol:NAD+ oxidoreductase | H(+) + NADH(2-) + 2-naphthaldehyde <=> (2-naphthyl)methanol + NAD(+) | intracellular | 1.1.1.1, 1.1.1.90 | PPE_00278 or PPE_02400 or PPE_02875 | -

Genes: PPE_00278, PPE_02400, PPE_02875